One subsystem of Clostridium asparagiforme DSM 15981 (cgj-tang/MAMBO_MCMC_run), a genome-scale metabolic model of [Clostridium] asparagiforme DSM 15981: 3 reactions and 3 genes.
The model file names no subsystems; reactions are grouped by the subsystem or pathway that their identifiers have in BiGG, VMH, KEGG or MetaCyc, so a group may be only a fragment of its pathway.

- Dihydroxyacetone phosphate → methylglyoxal + hydrogenphosphate in the cytosol. methylglyoxal synthase (EC 4.2.3.3), encoded by 0000000.0.peg.5184 [g837].
- Reduced glutathione + methylglyoxal → (R)-S-lactoylglutathionate(1-) in the cytosol. lactoylglutathione lyase (EC 4.4.1.5), encoded by 0000000.0.peg.4475 [g777].
- Water + (R)-S-lactoylglutathionate(1-) → Reduced glutathione + proton + (R)-lactate in the cytosol. hydroxyacylglutathione hydrolase (EC 3.1.2.6), encoded by 0000000.0.peg.482 [g640].

Subsystem: Methylglyoxal Metabolism